Gut microbiome atlas model msp_1456c: Exchange and demand reactions
Organism: Porphyromonas endodontalis (metagenomic species pangenome msp_1456c)
99 reactions.

Boundary reactions, boundary, both ways: Cl-; Cu2+; Mg; Ca2+; H2O; Fe2+; fe3; L-Alanine; L-Arginine; L-Asparagine; L-Aspartate; L-Cysteine; L-Glutamate; L-Glutamine; L-Histidine; L-Isoleucine; L-Leucine; L-Lysine; L-Methionine; L-Phenylalanine; L-Threonine; L-Tryptophan; L-Tyrosine; L-Valine; Glycine; L-Proline; Mn2+; Co2+; Folate; H+; Zn2+; L-Serine.

Boundary reactions, boundary, closed by default: Sulfate; NH3; O2; H2S; BIOT; Cytidine; D-Alanine; Deoxyguanosine; Deoxyinosine; Deoxyuridine; D-Serine; Glycerol; GSH; Guanine; Homocysteine; Ornithine; PPi; XAN; 5'-Deoxyadenosine; Carnosine; Cys-Gly; Methanol; N-Acetyl-D-glucosamine; PM; Putrescine; Spermidine; Taurine; Thiamin; Oxidized glutathione; Adenine; Nicotinamide; D-Glutamate; Siroheme; ABEE; Nicotinamide ribonucleotide; L-Fucose; H2O2; Sulfite.

Boundary reactions, boundary, leaves the system: Biomass; Butyrate; D-Lactate; Ethanol; Formate; Propionate; CO2; Acetate; Succinate; Acetaldehyde; Acetoacetate; Fumarate; indol; Isovaleric acid.

Boundary reactions, boundary, enters the system: Phosphate; D-Glucose; Adenosine; AMP; Deoxyadenosine; D-Ribose; Heme; HYXN; Inosine; Niacin; Pyridoxal; Riboflavin; Uracil; Uridine; PAN.